B_fragilis_HM_20 (behzadk/ParaGEM): Mannan Metabolism
Organism: an organism or community that the file does not name
6 reactions and 2 genes.
The model file names no subsystems; reactions are grouped by the subsystem or pathway that their identifiers have in BiGG, VMH, KEGG or MetaCyc, so a group may be only a fragment of its pathway.

reaction | equation | compartment | EC | gene rule | PMID
Hydrolysis of galactomannan (extracellular) | 149 H2O + Galactomannan (n=600 repeat units mannose, alpha-1,4 man) -> 150 Galactomannan(n=4 repeat units mannose, alpha-1,4 man) | extracellular space | - | EFR51479_1 | -
Hydrolysis of galactomannan (extracellular) | 99 H2O + Galactomannan (n=600 repeat units mannose, alpha-1,4 man) -> 100 Galactomannan(n=6 repeat units mannose, alpha-1,4 man) | extracellular space | - | EFR51479_1 | -
Hydrolysis of galactomannan (extracellular) | 124 H2O + Galactomannan (n=600 repeat units mannose, alpha-1,4 man) -> 75 Galactomannan(n=4 repeat units mannose, alpha-1,4 man) + 50 Galactomannan(n=6 repeat units mannose, alpha-1,4 man) | extracellular space | - | EFR51479_1 | -
Mannase | H2O + Mannotetraose -> D-Mannose + Mannotriose (beta-1,4) | cytosol | - | EFR52375_1 | -
Mannase | H2O + Mannotriose (beta-1,4) -> D-Mannose + Mannobiose (beta-1,4) | cytosol | - | EFR52375_1 | -
Mannase | H2O + Mannobiose (beta-1,4) -> 2 D-Mannose | cytosol | - | EFR52375_1 | -

Genes: EFR51479_1, EFR52375_1